SRR22360846_bin.1 (ParkinsonLab/Chicken_microbiome): Entner-Doudoroff pathway III (semi-phosphorylative)
Organism: an organism or community that the file does not name
11 reactions and 4 genes.

1. 2-phospho-D-glycerate hydro-lyase (phosphoenolpyruvate-forming), EC 4.2.1.11
   2-Phospho-D-glycerate <=> H2O + Phosphoenolpyruvate  (cytosol)
   Genes: k141_96769_10179_8965

2. ATP:pyruvate 2-O-phosphotransferase, EC 2.7.1.40
   H+ + ADP + Phosphoenolpyruvate => ATP + Pyruvate  (cytosol)
   Genes: k141_24526_3575_4972 or k141_39145_1556_165

3. GTP:pyruvate 2-O-phosphotransferase, EC 2.7.1.40
   H+ + Phosphoenolpyruvate + GDP => Pyruvate + GTP  (cytosol)
   Genes: k141_24526_3575_4972 or k141_39145_1556_165

4. CTP:pyruvate 2-O-phosphotransferase, EC 2.7.1.40
   H+ + Phosphoenolpyruvate + CDP => Pyruvate + CTP  (cytosol)
   Genes: k141_24526_3575_4972 or k141_39145_1556_165

5. UTP:pyruvate 2-O-phosphotransferase, EC 2.7.1.40
   H+ + Phosphoenolpyruvate + UDP => Pyruvate + UTP  (cytosol)
   Genes: k141_24526_3575_4972 or k141_39145_1556_165

6. ITP:pyruvate 2-O-phosphotransferase, EC 2.7.1.40
   H+ + Phosphoenolpyruvate + IDP => Pyruvate + ITP  (cytosol)
   Genes: k141_24526_3575_4972 or k141_39145_1556_165

7. dATP:pyruvate 2-O-phosphotransferase, EC 2.7.1.40
   H+ + Phosphoenolpyruvate + dADP => Pyruvate + dATP  (cytosol)
   Genes: k141_24526_3575_4972 or k141_39145_1556_165

8. dGTP:pyruvate 2-O-phosphotransferase, EC 2.7.1.40
   H+ + Phosphoenolpyruvate + dGDP => Pyruvate + dGTP  (cytosol)
   Genes: k141_24526_3575_4972 or k141_39145_1556_165

9. NTP:pyruvate O2-phosphotransferase, EC 2.7.1.40
   H+ + Phosphoenolpyruvate + NDP => Pyruvate + NTP  (cytosol)
   Genes: k141_24526_3575_4972 or k141_39145_1556_165

10. 2-Phospho-D-glycerate 2,3-phosphomutase, EC 5.4.2.11, 3.1.3.13
   2-Phospho-D-glycerate <=> 3-Phosphoglycerate  (cytosol)
   Genes: k141_45349_37604_38281

11. 3-Phospho-D-erythronate hydro-lyase, EC 4.2.1.11
   3-Phospho-D-erythronate <=> H2O + Phosphoenol-4-deoxy-3-tetrulosonate  (cytosol)
   Genes: k141_96769_10179_8965

Genes: k141_24526_3575_4972, k141_39145_1556_165, k141_96769_10179_8965, k141_45349_37604_38281